AGORA2 Escherichia coli 3 2303: Others
Organism: Escherichia coli 3 2303
6 reactions and 8 genes.

1. Carnityl-CoA dehydratse (CRNCDH), EC 4.2.1.149
   L-Carnitinyl-CoA <-> crotonobetainyl-CoA + H2O  (cytosol)
   Genes: WP_001295419.1 or EC32303_RS09485
   MetaNetX MNXR20191

2. 2,3-dihydroxybenzoate adenylate synthase (DHBS), EC 2.7.7.58
   2,3-Dihydroxybenzoate + ATP + H+ -> (2,3-Dihydroxybenzoyl)adenylate + Diphosphate  (cytosol)
   Genes: EC32303_RS21285
   MetaNetX MNXR1543

3. Protein arginine iminohydrolase (PARGIH)
   L-Arginyl-Protein + H2O + H+ <-> Ammonium + Protein L-citrulline  (cytosol)
   Genes: EC32303_RS20985

4. NADPH protein-disulfide oxidoreductase (PRODTHLOX)
   NADP+ + Protein dithiol <-> H+ + NADPH + Protein disulfide  (cytosol)
   Genes: EC32303_RS04560
   MetaNetX MNXR7442

5. triphosphoribosyl-dephospho-CoA synthase (TPRDPCOAS)
   ATP + Dephospho-CoA + H+ <-> Adenine + 2-(5-triphosphoribosyl)-3-dephospho-CoA  (cytosol)
   Genes: WP_001295473.1 or EC32303_RS11730

6. Peptide-methionine thioredoxin-disulfide S-oxidoreductase (TRDOXOX)
   H2O + Peptide-L-methionine + Oxidized thioredoxin <-> Peptide-L-methionine (R)-S-oxide + Reduced thioredoxin  (cytosol)
   Genes: EC32303_RS14570
   MetaNetX MNXR85179